A KEGG organism pathway
Organism: Halorhodospira halophila (Prokaryotes > Bacteria > other Gammaproteobacteria > Halorhodospira)
Genes are placed on KEGG's reference pathway by orthology. The organism may not use every step.

Reaction sequence 1:
1. Pyruvate => (S)-2-Acetolactate. (S)-2-Acetolactate + CO2 <=> 2 Pyruvate (R00226, EC 2.2.1.6). Catalysed by acetolactate synthase I/II/III large subunit: Hhal_1594; acetolactate synthase I/III small subunit: Hhal_0694.
2. (S)-2-Acetolactate <=> 3-Hydroxy-3-methyl-2-oxobutanoic acid (R05071, EC 1.1.1.86). Catalysed by ketol-acid reductoisomerase: Hhal_0693.
3. 3-Hydroxy-3-methyl-2-oxobutanoic acid => (R)-2,3-Dihydroxy-3-methylbutanoate. (R)-2,3-Dihydroxy-3-methylbutanoate + NADP+ <=> 3-Hydroxy-3-methyl-2-oxobutanoic acid + NADPH + H+ (R04440, EC 1.1.1.86). Catalysed by ketol-acid reductoisomerase: Hhal_0693.
* Alternative to steps 2-3: (S)-2-Acetolactate => (R)-2,3-Dihydroxy-3-methylbutanoate. (R)-2,3-Dihydroxy-3-methylbutanoate + NADP+ <=> (S)-2-Acetolactate + NADPH + H+ (R04439, EC 1.1.1.86). Catalysed by ketol-acid reductoisomerase: Hhal_0693.
4. (R)-2,3-Dihydroxy-3-methylbutanoate => 3-Methyl-2-oxobutanoic acid. (R)-2,3-Dihydroxy-3-methylbutanoate <=> 3-Methyl-2-oxobutanoic acid + H2O (R04441, EC 4.2.1.9). Catalysed by dihydroxy-acid dehydratase: Hhal_0179.
5. 3-Methyl-2-oxobutanoic acid <=> L-Valine. L-Valine + 2-Oxoglutarate <=> 3-Methyl-2-oxobutanoic acid + L-Glutamate (R01214, EC 2.6.1.42). Catalysed by branched-chain amino acid aminotransferase: Hhal_2349.
6. New starting compound: 2-Oxobutanoate => (S)-2-Aceto-2-hydroxybutanoate. Pyruvate + 2-Oxobutanoate <=> (S)-2-Aceto-2-hydroxybutanoate + CO2 (R08648, EC 2.2.1.6). Catalysed by acetolactate synthase I/II/III large subunit: Hhal_1594; acetolactate synthase I/III small subunit: Hhal_0694.
7. (S)-2-Aceto-2-hydroxybutanoate <=> (R)-3-Hydroxy-3-methyl-2-oxopentanoate (R05069, EC 1.1.1.86). Catalysed by ketol-acid reductoisomerase: Hhal_0693.
8. (R)-3-Hydroxy-3-methyl-2-oxopentanoate => (R)-2,3-Dihydroxy-3-methylpentanoate. (R)-2,3-Dihydroxy-3-methylpentanoate + NADP+ <=> (R)-3-Hydroxy-3-methyl-2-oxopentanoate + NADPH + H+ (R05068, EC 1.1.1.86). Catalysed by ketol-acid reductoisomerase: Hhal_0693.
9. (R)-2,3-Dihydroxy-3-methylpentanoate => (S)-3-Methyl-2-oxopentanoic acid. (R)-2,3-Dihydroxy-3-methylpentanoate <=> (S)-3-Methyl-2-oxopentanoic acid + H2O (R05070, EC 4.2.1.9). Catalysed by dihydroxy-acid dehydratase: Hhal_0179.
10. (S)-3-Methyl-2-oxopentanoic acid <=> L-Isoleucine. L-Isoleucine + 2-Oxoglutarate <=> (S)-3-Methyl-2-oxopentanoic acid + L-Glutamate (R02199, EC 2.6.1.42). Catalysed by branched-chain amino acid aminotransferase: Hhal_2349.

Reaction sequence 2:
1. L-Aspartate => 4-Phospho-L-aspartate. ATP + L-Aspartate <=> ADP + 4-Phospho-L-aspartate (R00480, EC 2.7.2.4). Catalysed by aspartate kinase: Hhal_1652.
2. 4-Phospho-L-aspartate => L-Aspartate 4-semialdehyde. L-Aspartate 4-semialdehyde + Orthophosphate + NADP+ <=> 4-Phospho-L-aspartate + NADPH + H+ (R02291, EC 1.2.1.11). Catalysed by aspartate-semialdehyde dehydrogenase: Hhal_1808.
3. L-Aspartate 4-semialdehyde => (2S,4S)-4-Hydroxy-2,3,4,5-tetrahydrodipicolinate. L-Aspartate 4-semialdehyde + Pyruvate <=> (2S,4S)-4-Hydroxy-2,3,4,5-tetrahydrodipicolinate + H2O (R10147, EC 4.3.3.7). Catalysed by 4-hydroxy-tetrahydrodipicolinate synthase: Hhal_2198.
4. (2S,4S)-4-Hydroxy-2,3,4,5-tetrahydrodipicolinate => 2,3,4,5-Tetrahydrodipicolinate. 2,3,4,5-Tetrahydrodipicolinate + NAD+ + H2O <=> (2S,4S)-4-Hydroxy-2,3,4,5-tetrahydrodipicolinate + NADH + H+ (R04198, EC 1.17.1.8). Catalysed by 4-hydroxy-tetrahydrodipicolinate reductase: Hhal_1474. Alternatively: 2,3,4,5-Tetrahydrodipicolinate + NADP+ + H2O <=> (2S,4S)-4-Hydroxy-2,3,4,5-tetrahydrodipicolinate + NADPH + H+ (R04199, EC 1.17.1.8). Catalysed by 4-hydroxy-tetrahydrodipicolinate reductase: Hhal_1474.
5. 2,3,4,5-Tetrahydrodipicolinate => N-Succinyl-2-L-amino-6-oxoheptanedioate. Succinyl-CoA + 2,3,4,5-Tetrahydrodipicolinate + H2O <=> CoA + N-Succinyl-2-L-amino-6-oxoheptanedioate (R04365, EC 2.3.1.117). Catalysed by 2,3,4,5-tetrahydropyridine-2,6-dicarboxylate N-succinyltransferase: Hhal_1470.
6. N-Succinyl-2-L-amino-6-oxoheptanedioate => N-Succinyl-LL-2,6-diaminoheptanedioate. N-Succinyl-LL-2,6-diaminoheptanedioate + 2-Oxoglutarate <=> N-Succinyl-2-L-amino-6-oxoheptanedioate + L-Glutamate (R04475, EC 2.6.1.17). Catalysed by acetylornithine/N-succinyldiaminopimelate aminotransferase: Hhal_0727; N-succinyldiaminopimelate aminotransferase: Hhal_1469.
7. N-Succinyl-LL-2,6-diaminoheptanedioate => LL-2,6-Diaminoheptanedioate. N-Succinyl-LL-2,6-diaminoheptanedioate + H2O <=> Succinate + LL-2,6-Diaminoheptanedioate (R02734, EC 3.5.1.18). Catalysed by succinyl-diaminopimelate desuccinylase: Hhal_1471.
8. LL-2,6-Diaminoheptanedioate <=> meso-2,6-Diaminoheptanedioate (R02735, EC 5.1.1.7). Catalysed by diaminopimelate epimerase: Hhal_1200.
9. meso-2,6-Diaminoheptanedioate => L-Lysine. meso-2,6-Diaminoheptanedioate <=> L-Lysine + CO2 (R00451, EC 4.1.1.20). Catalysed by diaminopimelate decarboxylase: Hhal_1199, Hhal_1565.

Reaction sequence 3:
1. Phosphoenolpyruvate + D-Erythrose 4-phosphate => 2-Dehydro-3-deoxy-D-arabino-heptonate 7-phosphate. Phosphoenolpyruvate + D-Erythrose 4-phosphate + H2O <=> 2-Dehydro-3-deoxy-D-arabino-heptonate 7-phosphate + Orthophosphate (R01826, EC 2.5.1.54). Catalysed by 3-deoxy-7-phosphoheptulonate synthase: Hhal_0996.
2. 2-Dehydro-3-deoxy-D-arabino-heptonate 7-phosphate => 3-Dehydroquinate. 2-Dehydro-3-deoxy-D-arabino-heptonate 7-phosphate <=> 3-Dehydroquinate + Orthophosphate (R03083, EC 4.2.3.4). Catalysed by 3-dehydroquinate synthase: Hhal_2257.
3. 3-Dehydroquinate => 3-Dehydroshikimate. 3-Dehydroquinate <=> 3-Dehydroshikimate + H2O (R03084, EC 4.2.1.10). Catalysed by 3-dehydroquinate dehydratase II: Hhal_2337.
4. 3-Dehydroshikimate => Shikimate. Shikimate + NADP+ <=> 3-Dehydroshikimate + NADPH + H+ (R02413, EC 1.1.1.25). Catalysed by shikimate dehydrogenase: Hhal_1054.
5. Shikimate => Shikimate 3-phosphate. ATP + Shikimate <=> ADP + Shikimate 3-phosphate (R02412, EC 2.7.1.71). Catalysed by shikimate kinase: Hhal_2258.
6. Shikimate 3-phosphate => 5-O-(1-Carboxyvinyl)-3-phosphoshikimate. Phosphoenolpyruvate + Shikimate 3-phosphate <=> Orthophosphate + 5-O-(1-Carboxyvinyl)-3-phosphoshikimate (R03460, EC 2.5.1.19). Catalysed by 3-phosphoshikimate 1-carboxyvinyltransferase: Hhal_0565.
7. 5-O-(1-Carboxyvinyl)-3-phosphoshikimate => Chorismate. 5-O-(1-Carboxyvinyl)-3-phosphoshikimate <=> Chorismate + Orthophosphate (R01714, EC 4.2.3.5). Catalysed by chorismate synthase: Hhal_1814.

Reaction sequence 4 (genes listed for only part of it):
1. 5-Phospho-alpha-D-ribose 1-diphosphate => 1-(5-Phospho-D-ribosyl)-ATP. 1-(5-Phospho-D-ribosyl)-ATP + Diphosphate <=> ATP + 5-Phospho-alpha-D-ribose 1-diphosphate (R01071, EC 2.4.2.17). Catalysed by ATP phosphoribosyltransferase: Hhal_2113; ATP phosphoribosyltransferase regulatory subunit: Hhal_0661.
2. 1-(5-Phospho-D-ribosyl)-ATP => Phosphoribosyl-AMP. 1-(5-Phospho-D-ribosyl)-ATP + H2O <=> Phosphoribosyl-AMP + Diphosphate (R04035, EC 3.6.1.31). Catalysed by phosphoribosyl-ATP pyrophosphohydrolase: Hhal_1090.
3. Phosphoribosyl-AMP => 5-(5-Phospho-D-ribosylaminoformimino)-1-(5-phosphoribosyl)-imidazole-4-carboxamide. Phosphoribosyl-AMP + H2O <=> 5-(5-Phospho-D-ribosylaminoformimino)-1-(5-phosphoribosyl)-imidazole-4-carboxamide (R04037, EC 3.5.4.19). Catalysed by phosphoribosyl-AMP cyclohydrolase: Hhal_1726.
4. 5-(5-Phospho-D-ribosylaminoformimino)-1-(5-phosphoribosyl)-imidazole-4-carboxamide <=> N-(5'-Phospho-D-1'-ribulosylformimino)-5-amino-1-(5''-phospho-D-ribosyl)-4-imidazolecarboxamide (R04640, EC 5.3.1.16). Catalysed by phosphoribosylformimino-5-aminoimidazole carboxamide ribotide isomerase: Hhal_1092.
5. N-(5'-Phospho-D-1'-ribulosylformimino)-5-amino-1-(5''-phospho-D-ribosyl)-4-imidazolecarboxamide => D-erythro-1-(Imidazol-4-yl)glycerol 3-phosphate. N-(5'-Phospho-D-1'-ribulosylformimino)-5-amino-1-(5''-phospho-D-ribosyl)-4-imidazolecarboxamide + L-Glutamine <=> D-erythro-1-(Imidazol-4-yl)glycerol 3-phosphate + 1-(5'-Phosphoribosyl)-5-amino-4-imidazolecarboxamide + L-Glutamate (R04558, EC 4.3.2.10). Catalysed by imidazole glycerol-phosphate synthase subunit HisF: Hhal_1091; imidazole glycerol-phosphate synthase subunit HisH: Hhal_1093.
6. D-erythro-1-(Imidazol-4-yl)glycerol 3-phosphate => 3-(Imidazol-4-yl)-2-oxopropyl phosphate. D-erythro-1-(Imidazol-4-yl)glycerol 3-phosphate <=> 3-(Imidazol-4-yl)-2-oxopropyl phosphate + H2O (R03457, EC 4.2.1.19). Catalysed by imidazoleglycerol-phosphate dehydratase: Hhal_1094.
7. 3-(Imidazol-4-yl)-2-oxopropyl phosphate => L-Histidinol phosphate. L-Histidinol phosphate + 2-Oxoglutarate <=> 3-(Imidazol-4-yl)-2-oxopropyl phosphate + L-Glutamate (R03243, EC 2.6.1.9). Catalysed by histidinol-phosphate aminotransferase: Hhal_0567, Hhal_2111.
8. L-Histidinol phosphate => L-Histidinol. Reaction R03013. No gene is listed for this step.
9. L-Histidinol => L-Histidinal. L-Histidinol + NAD+ <=> L-Histidinal + NADH + H+ (R03012, EC 1.1.1.23). Catalysed by histidinol dehydrogenase: Hhal_2112.
10. L-Histidinal => L-Histidine. L-Histidinal + H2O + NAD+ <=> L-Histidine + NADH + H+ (R01163, EC 1.1.1.23). Catalysed by histidinol dehydrogenase: Hhal_2112.

Reaction sequence 5:
1. Chorismate => Anthranilate. Chorismate + Ammonia <=> Anthranilate + Pyruvate + H2O (R00985, EC 4.1.3.27). Catalysed by anthranilate synthase component I: Hhal_2082; anthranilate synthase component II: Hhal_2081. Alternatively: Chorismate + L-Glutamine <=> Anthranilate + Pyruvate + L-Glutamate (R00986, EC 4.1.3.27). Catalysed by anthranilate synthase component I: Hhal_2082; anthranilate synthase component II: Hhal_2081.
2. Anthranilate => N-(5-Phospho-D-ribosyl)anthranilate. N-(5-Phospho-D-ribosyl)anthranilate + Diphosphate <=> Anthranilate + 5-Phospho-alpha-D-ribose 1-diphosphate (R01073, EC 2.4.2.18). Catalysed by anthranilate phosphoribosyltransferase: Hhal_0086, Hhal_2080.
3. N-(5-Phospho-D-ribosyl)anthranilate <=> 1-(2-Carboxyphenylamino)-1-deoxy-D-ribulose 5-phosphate (R03509, EC 5.3.1.24). Catalysed by phosphoribosylanthranilate isomerase: Hhal_1805.
4. 1-(2-Carboxyphenylamino)-1-deoxy-D-ribulose 5-phosphate => Indoleglycerol phosphate. 1-(2-Carboxyphenylamino)-1-deoxy-D-ribulose 5-phosphate <=> Indoleglycerol phosphate + CO2 + H2O (R03508, EC 4.1.1.48). Catalysed by indole-3-glycerol phosphate synthase: Hhal_2079.
5. Indoleglycerol phosphate => L-Tryptophan. L-Serine + Indoleglycerol phosphate <=> L-Tryptophan + D-Glyceraldehyde 3-phosphate + H2O (R02722, EC 4.2.1.20). Catalysed by tryptophan synthase alpha chain: Hhal_1803; tryptophan synthase beta chain: Hhal_1804; tryptophan synthase beta chain: Hhal_1642.

Reaction sequence 6:
1. L-Glutamate => N-Acetyl-L-glutamate. Acetyl-CoA + L-Glutamate <=> CoA + N-Acetyl-L-glutamate (R00259, EC 2.3.1.1). Catalysed by glutamate N-acetyltransferase / amino-acid N-acetyltransferase: Hhal_2026; amino-acid N-acetyltransferase: Hhal_2046.
2. N-Acetyl-L-glutamate => N-Acetyl-L-glutamate 5-phosphate. ATP + N-Acetyl-L-glutamate <=> ADP + N-Acetyl-L-glutamate 5-phosphate (R02649, EC 2.7.2.8). Catalysed by acetylglutamate kinase: Hhal_2296.
3. N-Acetyl-L-glutamate 5-phosphate => N-Acetyl-L-glutamate 5-semialdehyde. N-Acetyl-L-glutamate 5-semialdehyde + Orthophosphate + NADP+ <=> N-Acetyl-L-glutamate 5-phosphate + NADPH + H+ (R03443, EC 1.2.1.38). Catalysed by N-acetyl-gamma-glutamyl-phosphate reductase: Hhal_0880.
4. N-Acetyl-L-glutamate 5-semialdehyde => N-Acetylornithine. N-Acetylornithine + 2-Oxoglutarate <=> N-Acetyl-L-glutamate 5-semialdehyde + L-Glutamate (R02283, EC 2.6.1.11). Catalysed by acetylornithine/N-succinyldiaminopimelate aminotransferase: Hhal_0727.
5. N-Acetylornithine => L-Ornithine. N-Acetylornithine + H2O <=> Acetate + L-Ornithine (R00669, EC 3.5.1.16). Catalysed by acetylornithine deacetylase: Hhal_1499, Hhal_2045. Alternatively: N-Acetylornithine + L-Glutamate <=> L-Ornithine + N-Acetyl-L-glutamate (R02282, EC 2.3.1.35). Catalysed by glutamate N-acetyltransferase / amino-acid N-acetyltransferase: Hhal_2026.

Reaction sequence 7:
1. Glycerone phosphate <=> D-Glyceraldehyde 3-phosphate. D-Glyceraldehyde 3-phosphate <=> Glycerone phosphate (R01015, EC 5.3.1.1). Catalysed by triosephosphate isomerase (TIM): Hhal_1767.
2. D-Glyceraldehyde 3-phosphate <=> 3-Phospho-D-glyceroyl phosphate. D-Glyceraldehyde 3-phosphate + Orthophosphate + NAD+ <=> 3-Phospho-D-glyceroyl phosphate + NADH + H+ (R01061, EC 1.2.1.12). Catalysed by glyceraldehyde 3-phosphate dehydrogenase (phosphorylating): Hhal_0918.
3. 3-Phospho-D-glyceroyl phosphate <=> 3-Phospho-D-glycerate. ATP + 3-Phospho-D-glycerate <=> ADP + 3-Phospho-D-glyceroyl phosphate (R01512, EC 2.7.2.3). Catalysed by phosphoglycerate kinase: Hhal_1041.
4. 3-Phospho-D-glycerate <=> 2-Phospho-D-glycerate. 2-Phospho-D-glycerate <=> 3-Phospho-D-glycerate (R01518, EC 5.4.2.11). Catalysed by 2,3-bisphosphoglycerate-dependent phosphoglycerate mutase: Hhal_1264.
5. 2-Phospho-D-glycerate <=> Phosphoenolpyruvate. 2-Phospho-D-glycerate <=> Phosphoenolpyruvate + H2O (R00658, EC 4.2.1.11). Catalysed by enolase 1/2/3: Hhal_1437.
6. Phosphoenolpyruvate => Pyruvate. ATP + Pyruvate <=> ADP + Phosphoenolpyruvate (R00200, EC 2.7.1.40). Catalysed by pyruvate kinase: Hhal_1040.

Reaction sequence 8:
1. L-Aspartate => 4-Phospho-L-aspartate. Reaction R00480 (Hhal_1652), as in step 1 of reaction sequence 2.
2. 4-Phospho-L-aspartate => L-Aspartate 4-semialdehyde. Reaction R02291 (Hhal_1808), as in step 2 of reaction sequence 2.
3. L-Aspartate 4-semialdehyde => L-Homoserine. L-Homoserine + NAD+ <=> L-Aspartate 4-semialdehyde + NADH + H+ (R01773, EC 1.1.1.3). Catalysed by homoserine dehydrogenase: Hhal_0125. Alternatively: L-Homoserine + NADP+ <=> L-Aspartate 4-semialdehyde + NADPH + H+ (R01775, EC 1.1.1.3). Catalysed by homoserine dehydrogenase: Hhal_0125.
4. L-Homoserine => O-Phospho-L-homoserine. ATP + L-Homoserine <=> ADP + O-Phospho-L-homoserine (R01771, EC 2.7.1.39). Catalysed by phosphoserine / homoserine phosphotransferase: Hhal_1390.
5. O-Phospho-L-homoserine => L-Threonine. O-Phospho-L-homoserine + H2O <=> L-Threonine + Orthophosphate (R01466, EC 4.2.3.1). Catalysed by threonine synthase: Hhal_0124.

Reaction sequence 9:
1. D-Fructose 6-phosphate + D-Glyceraldehyde 3-phosphate <=> D-Erythrose 4-phosphate + D-Xylulose 5-phosphate (R01067, EC 2.2.1.1). Catalysed by transketolase: Hhal_1042.
2. D-Erythrose 4-phosphate + D-Fructose 6-phosphate <=> Sedoheptulose 7-phosphate + D-Glyceraldehyde 3-phosphate. Sedoheptulose 7-phosphate + D-Glyceraldehyde 3-phosphate <=> D-Erythrose 4-phosphate + D-Fructose 6-phosphate (R08575, EC 2.2.1.2). Catalysed by transaldolase: Hhal_1198.
3. Sedoheptulose 7-phosphate + D-Glyceraldehyde 3-phosphate <=> D-Ribose 5-phosphate + D-Xylulose 5-phosphate (R01641, EC 2.2.1.1). Catalysed by transketolase: Hhal_1042.
4. D-Xylulose 5-phosphate <=> D-Ribulose 5-phosphate. D-Ribulose 5-phosphate <=> D-Xylulose 5-phosphate (R01529, EC 5.1.3.1). Catalysed by ribulose-phosphate 3-epimerase: Hhal_1048.
5. D-Ribulose 5-phosphate <=> D-Ribose 5-phosphate. D-Ribose 5-phosphate <=> D-Ribulose 5-phosphate (R01056, EC 5.3.1.6). Catalysed by ribose 5-phosphate isomerase A: Hhal_1176.

Reaction sequence 10:
1. 3-Phospho-D-glycerate <=> 3-Phosphonooxypyruvate. 3-Phospho-D-glycerate + NAD+ <=> 3-Phosphonooxypyruvate + NADH + H+ (R01513, EC 1.1.1.95). Catalysed by D-3-phosphoglycerate dehydrogenase / 2-oxoglutarate reductase: Hhal_0569.
2. 3-Phosphonooxypyruvate <=> O-Phospho-L-serine. O-Phospho-L-serine + 2-Oxoglutarate <=> 3-Phosphonooxypyruvate + L-Glutamate (R04173, EC 2.6.1.52). Catalysed by phosphoserine aminotransferase: Hhal_0570.
3. O-Phospho-L-serine => L-Serine. O-Phospho-L-serine + H2O <=> L-Serine + Orthophosphate (R00582, EC 3.1.3.3). Catalysed by phosphoserine phosphatase: Hhal_1598; phosphoserine / homoserine phosphotransferase: Hhal_1390.

Reaction sequence 11:
1. Oxaloacetate + Acetyl-CoA => Citrate. Citrate + CoA <=> Acetyl-CoA + H2O + Oxaloacetate (R00351, EC 2.3.3.1, 2.3.3.5). Catalysed by citrate synthase: Hhal_2251; 2-methylcitrate synthase: Hhal_1071.
2. Citrate => Isocitrate. Citrate <=> cis-Aconitate + H2O (R01325, EC 4.2.1.3). Catalysed by aconitate hydratase: Hhal_1406. Then: Isocitrate <=> cis-Aconitate + H2O (R01900, EC 4.2.1.3). Catalysed by aconitate hydratase: Hhal_1406. Alternatively: Citrate <=> Isocitrate (R01324, EC 4.2.1.3). Catalysed by aconitate hydratase: Hhal_1406.
3. Isocitrate => 2-Oxoglutarate. Isocitrate + NADP+ <=> Oxalosuccinate + NADPH + H+ (R01899, EC 1.1.1.42). Catalysed by isocitrate dehydrogenase: Hhal_2290. Then: Oxalosuccinate <=> 2-Oxoglutarate + CO2 (R00268, EC 1.1.1.42). Catalysed by isocitrate dehydrogenase: Hhal_2290. Alternatively: Isocitrate + NADP+ <=> 2-Oxoglutarate + CO2 + NADPH + H+ (R00267, EC 1.1.1.42). Catalysed by isocitrate dehydrogenase: Hhal_2290.

Reaction sequence 12:
1. L-Glutamate => L-Glutamyl 5-phosphate. ATP + L-Glutamate <=> ADP + L-Glutamyl 5-phosphate (R00239, EC 2.7.2.11). Catalysed by glutamate 5-kinase: Hhal_1845.
2. L-Glutamyl 5-phosphate => L-Glutamate 5-semialdehyde. L-Glutamate 5-semialdehyde + Orthophosphate + NADP+ <=> L-Glutamyl 5-phosphate + NADPH + H+ (R03313, EC 1.2.1.41). Catalysed by glutamate-5-semialdehyde dehydrogenase: Hhal_2142.
3. L-Glutamate 5-semialdehyde => (S)-1-Pyrroline-5-carboxylate. L-Glutamate 5-semialdehyde <=> (S)-1-Pyrroline-5-carboxylate + H2O (R03314). Non-enzymatic.
4. (S)-1-Pyrroline-5-carboxylate => L-Proline. L-Proline + NADP+ <=> (S)-1-Pyrroline-5-carboxylate + NADPH + H+ (R01251, EC 1.5.1.2). Catalysed by pyrroline-5-carboxylate reductase: Hhal_0946.

Reaction sequence 13:
1. Carbamoyl phosphate + L-Ornithine => L-Citrulline. Carbamoyl phosphate + L-Ornithine <=> Orthophosphate + L-Citrulline (R01398, EC 2.1.3.3). Catalysed by ornithine carbamoyltransferase: Hhal_0726.
2. L-Citrulline + L-Aspartate => N-(L-Arginino)succinate. ATP + L-Citrulline + L-Aspartate <=> AMP + Diphosphate + N-(L-Arginino)succinate (R01954, EC 6.3.4.5). Catalysed by argininosuccinate synthase: Hhal_0725.
3. N-(L-Arginino)succinate => L-Arginine + Fumarate. N-(L-Arginino)succinate <=> Fumarate + L-Arginine (R01086, EC 4.3.2.1). Catalysed by argininosuccinate lyase: Hhal_1024.

Reaction sequence 14:
1. L-Serine => O-Acetyl-L-serine. L-Serine + Acetyl-CoA <=> O-Acetyl-L-serine + CoA (R00586, EC 2.3.1.30). Catalysed by serine O-acetyltransferase: Hhal_1794.
2. O-Acetyl-L-serine + Hydrogen sulfide => L-Cysteine. O-Acetyl-L-serine + Hydrogen sulfide <=> L-Cysteine + Acetate (R00897, EC 2.5.1.47). Catalysed by cysteine synthase: Hhal_0556, Hhal_1694.

Reaction sequence 15 (genes listed for only part of it):
1. L-Aspartate => 4-Phospho-L-aspartate. Reaction R00480 (Hhal_1652), as in step 1 of reaction sequence 2.
2. 4-Phospho-L-aspartate => L-Aspartate 4-semialdehyde. Reaction R02291 (Hhal_1808), as in step 2 of reaction sequence 2.
3. L-Aspartate 4-semialdehyde => L-Homoserine. Reaction R01773 (Hhal_0125), as in step 3 of reaction sequence 8. Alternatively: Reaction R01775 (Hhal_0125), as in step 3 of reaction sequence 8.
4. L-Homoserine => O-Succinyl-L-homoserine. Succinyl-CoA + L-Homoserine <=> CoA + O-Succinyl-L-homoserine (R01777, EC 2.3.1.46). Catalysed by homoserine O-acetyltransferase/O-succinyltransferase: Hhal_0949.
5. O-Succinyl-L-homoserine => L-Cystathionine. Reaction R03260. No gene is listed for this step.
6. From the product of step 3: L-Homoserine => O-Phospho-L-homoserine. Reaction R01771 (Hhal_1390), as in step 4 of reaction sequence 8.
7. O-Phospho-L-homoserine => L-Cystathionine. Reaction R13363. No gene is listed for this step.
8. L-Cystathionine => L-Homocysteine. Reaction R01286. No gene is listed for this step.
9. L-Homocysteine => L-Methionine. 5-Methyltetrahydrofolate + L-Homocysteine <=> Tetrahydrofolate + L-Methionine (R00946, EC 2.1.1.13). Catalysed by 5-methyltetrahydrofolate--homocysteine methyltransferase: Hhal_2154.

Reaction sequence 16:
1. Chorismate <=> Prephenate (R01715, EC 5.4.99.5). Catalysed by chorismate mutase / prephenate dehydratase: Hhal_0568.
2. Prephenate => 3-(4-Hydroxyphenyl)pyruvate. Prephenate + NAD+ <=> 3-(4-Hydroxyphenyl)pyruvate + CO2 + NADH + H+ (R01728, EC 1.3.1.12). Catalysed by prephenate dehydrogenase: Hhal_0566.
3. 3-(4-Hydroxyphenyl)pyruvate => L-Tyrosine. L-Tyrosine + 2-Oxoglutarate <=> 3-(4-Hydroxyphenyl)pyruvate + L-Glutamate (R00734, EC 2.6.1.1, 2.6.1.9). Catalysed by aspartate aminotransferase: Hhal_0543; histidinol-phosphate aminotransferase: Hhal_0567, Hhal_2111.

Reaction sequence 17 (genes listed for only part of it):
1. Pyruvate => (R)-2-Methylmalate. Reaction R07399. No gene is listed for this step.
2. (R)-2-Methylmalate => 2-Methylmaleate. (R)-2-Methylmalate <=> 2-Methylmaleate + H2O (R03896, EC 4.2.1.35). Catalysed by 3-isopropylmalate/(R)-2-methylmalate dehydratase large subunit: Hhal_1812; 3-isopropylmalate/(R)-2-methylmalate dehydratase small subunit: Hhal_1811.
3. 2-Methylmaleate => D-erythro-3-Methylmalate. 2-Methylmaleate + H2O <=> D-erythro-3-Methylmalate (R03898, EC 4.2.1.35). Catalysed by 3-isopropylmalate/(R)-2-methylmalate dehydratase large subunit: Hhal_1812; 3-isopropylmalate/(R)-2-methylmalate dehydratase small subunit: Hhal_1811.
4. D-erythro-3-Methylmalate => 2-Oxobutanoate. 2-Oxobutanoate + CO2 + NADH + H+ <=> D-erythro-3-Methylmalate + NAD+ (R00994, EC 1.1.1.85). Catalysed by 3-isopropylmalate dehydrogenase: Hhal_1810.

Reaction sequence 18 (genes listed for only part of it):
1. D-Ribulose 5-phosphate + Formaldehyde <=> D-arabino-Hex-3-ulose 6-phosphate. Reaction R05338. No gene is listed for this step.
2. D-arabino-Hex-3-ulose 6-phosphate <=> D-Fructose 6-phosphate. Reaction R05339. No gene is listed for this step.
3. D-Fructose 6-phosphate <=> D-Fructose 1,6-bisphosphate. ATP + D-Fructose 6-phosphate <=> ADP + D-Fructose 1,6-bisphosphate (R00756, EC 2.7.1.11). Catalysed by ATP-dependent phosphofructokinase / diphosphate-dependent phosphofructokinase: Hhal_2318.
4. D-Fructose 1,6-bisphosphate <=> D-Glyceraldehyde 3-phosphate. D-Fructose 1,6-bisphosphate <=> Glycerone phosphate + D-Glyceraldehyde 3-phosphate (R01068, EC 4.1.2.13). Catalysed by fructose-bisphosphate aldolase, class II: Hhal_1039.

Further reactions:
* N-Acetyl-L-citrulline => L-Citrulline. N-Acetyl-L-citrulline + H2O <=> Acetate + L-Citrulline (R09107, EC 3.5.1.16). Catalysed by acetylornithine deacetylase: Hhal_1499, Hhal_2045.
* L-Threonine => 2-Oxobutanoate. L-Threonine <=> 2-Oxobutanoate + Ammonia (R00996, EC 4.3.1.19). Catalysed by threonine dehydratase: Hhal_1177.
* L-Methionine => S-Adenosyl-L-methionine. Orthophosphate + Diphosphate + S-Adenosyl-L-methionine <=> ATP + L-Methionine + H2O (R00177, EC 2.5.1.6). Catalysed by S-adenosylmethionine synthetase: Hhal_0919, Hhal_1676.
* Prephenate => Phenylpyruvate. Prephenate <=> Phenylpyruvate + H2O + CO2 (R01373, EC 4.2.1.51). Catalysed by chorismate mutase / prephenate dehydratase: Hhal_0568.
* Phenylpyruvate => L-Phenylalanine. L-Phenylalanine + 2-Oxoglutarate <=> Phenylpyruvate + L-Glutamate (R00694, EC 2.6.1.1, 2.6.1.9). Catalysed by aspartate aminotransferase: Hhal_0543; histidinol-phosphate aminotransferase: Hhal_0567, Hhal_2111.
* L-Arogenate => L-Phenylalanine. L-Arogenate <=> L-Phenylalanine + H2O + CO2 (R00691, EC 4.2.1.51). Catalysed by chorismate mutase / prephenate dehydratase: Hhal_0568.
* D-Ribose 5-phosphate => 5-Phospho-alpha-D-ribose 1-diphosphate. ATP + D-Ribose 5-phosphate <=> AMP + 5-Phospho-alpha-D-ribose 1-diphosphate (R01049, EC 2.7.6.1). Catalysed by ribose-phosphate pyrophosphokinase: Hhal_0989.
* L-Aspartate 4-semialdehyde => L-2,4-Diaminobutanoate. L-Glutamate + L-Aspartate 4-semialdehyde <=> 2-Oxoglutarate + L-2,4-Diaminobutanoate (R06977, EC 2.6.1.76). Catalysed by diaminobutyrate-2-oxoglutarate transaminase: Hhal_1733.
* Pyruvate => Oxaloacetate. ATP + Pyruvate + HCO3- <=> ADP + Orthophosphate + Oxaloacetate (R00344, EC 6.4.1.1). Catalysed by pyruvate carboxylase: Hhal_0402.
* 3-Methyl-2-oxobutanoic acid => alpha-Isopropylmalate. alpha-Isopropylmalate + CoA <=> Acetyl-CoA + 3-Methyl-2-oxobutanoic acid + H2O (R01213, EC 2.3.3.13). Catalysed by 2-isopropylmalate synthase: Hhal_0690.
* alpha-Isopropylmalate => (2R,3S)-3-Isopropylmalate. (2R,3S)-3-Isopropylmalate <=> alpha-Isopropylmalate (R10170, EC 4.2.1.33). Catalysed by 3-isopropylmalate/(R)-2-methylmalate dehydratase large subunit: Hhal_1812; 3-isopropylmalate/(R)-2-methylmalate dehydratase small subunit: Hhal_1811.
* (2R,3S)-3-Isopropylmalate => 4-Methyl-2-oxopentanoate. (2R,3S)-3-Isopropylmalate + NAD+ <=> 4-Methyl-2-oxopentanoate + CO2 + NADH + H+ (R10052, EC 1.1.1.85). Catalysed by 3-isopropylmalate dehydrogenase: Hhal_1810.
* L-Aspartate <=> Oxaloacetate. L-Aspartate + 2-Oxoglutarate <=> Oxaloacetate + L-Glutamate (R00355, EC 2.6.1.1). Catalysed by aspartate aminotransferase: Hhal_0543.
* L-Aspartate => L-Asparagine. ATP + L-Aspartate + L-Glutamine + H2O <=> AMP + Diphosphate + L-Asparagine + L-Glutamate (R00578, EC 6.3.5.4). Catalysed by asparagine synthase (glutamine-hydrolysing): Hhal_1512.
* L-Glutamate => L-Glutamine. ATP + L-Glutamate + Ammonia <=> ADP + Orthophosphate + L-Glutamine (R00253, EC 6.3.1.2). Catalysed by glutamine synthetase: Hhal_1217, Hhal_1582.
* L-Glutamine => L-Glutamate. 2 L-Glutamate + NADP+ <=> L-Glutamine + 2-Oxoglutarate + NADPH + H+ (R00114, EC 1.4.1.13). Catalysed by glutamate synthase (NADPH) large chain: Hhal_1056, Hhal_1617; glutamate synthase (NADPH) small chain: Hhal_1057, Hhal_1616.
* Glycine <=> L-Serine. 5,10-Methylenetetrahydrofolate + Glycine + H2O <=> Tetrahydrofolate + L-Serine (R00945, EC 2.1.2.1). Catalysed by glycine hydroxymethyltransferase: Hhal_0902.
* L-Serine => Pyruvate. L-Serine <=> Pyruvate + Ammonia (R00220, EC 4.3.1.19). Catalysed by threonine dehydratase: Hhal_1177.
* (S)-1-Pyrroline-5-carboxylate => L-Proline. L-Proline + NAD+ <=> (S)-1-Pyrroline-5-carboxylate + NADH + H+ (R01248, EC 1.5.1.2). Catalysed by pyrroline-5-carboxylate reductase: Hhal_0946.
* O-Phospho-L-serine => L-Cysteine. O-Phospho-L-serine + Hydrogen sulfide <=> L-Cysteine + Orthophosphate (R07274, EC 2.5.1.47). Catalysed by cysteine synthase: Hhal_0556, Hhal_1694.
* L-Histidinol => L-Histidine. L-Histidinol + 2 NAD+ + H2O <=> L-Histidine + 2 NADH + 2 H+ (R01158, EC 1.1.1.23). Catalysed by histidinol dehydrogenase: Hhal_2112.
* L-Leucine <=> 4-Methyl-2-oxopentanoate. L-Leucine + 2-Oxoglutarate <=> 4-Methyl-2-oxopentanoate + L-Glutamate (R01090, EC 2.6.1.42). Catalysed by branched-chain amino acid aminotransferase: Hhal_2349.

Name of this pathway: Biosynthesis of amino acids - Halorhodospira halophila
KEGG pathway hha01230
Class: Pathway map

This map presents a modular architecture of the biosynthesis pathways of twenty amino acids, which may be viewed as consisting of the core part and its extensions. The core part is the KEGG module for conversion of three-carbon compounds from glyceraldehyde-3P to pyruvate, together with the pathways around serine and glycine. This KEGG module is the most conserved one in the KEGG MODULE database and is found in almost all the completely sequenced genomes. The extensions are the pathways containing the reaction modules RM001, RM033, RM032, and RM002 for biosynthesis of branched-chain amino acids (left) and basic amino acids (bottom), and the pathways for biosynthesis of histidine and aromatic amino acids (top right). It is interesting to note that the so-called essential amino acids that cannot be synthesized in human and other organisms generally appear in these extensions. Furthermore, the bottom extension of basic amino acids appears to be most divergent containing multiple pathways for lysine biosynthesis and multiple gene sets for arginine biosynthesis.

Modules complete in this genome:
* Valine/isoleucine biosynthesis, pyruvate => valine / 2-oxobutanoate => isoleucine (M00019)
* Serine biosynthesis, glycerate-3P => serine (M00020)
* Cysteine biosynthesis, serine => cysteine (M00021)
* Shikimate pathway, phosphoenolpyruvate + erythrose-4P => chorismate (M00022)
* Tryptophan biosynthesis, chorismate => tryptophan (M00023)
* Histidine biosynthesis, PRPP => histidine (M00026)
* Ornithine biosynthesis, glutamate => ornithine (M00028)
* Ectoine biosynthesis, aspartate => ectoine (M00033)
* Citrate cycle, first carbon oxidation, oxaloacetate => 2-oxoglutarate (M00010)
* Glycolysis, core module involving three-carbon compounds (M00002)
* PRPP biosynthesis, ribose-5P => PRPP (M00005)
* Pentose phosphate pathway, non-oxidative phase, fructose-6P => ribose-5P (M00007)
* Proline biosynthesis, glutamate => proline (M00015)
* Lysine biosynthesis, succinyl-DAP pathway, aspartate => lysine (M00016)
* Threonine biosynthesis, aspartate => homoserine => threonine (M00018)
* Isoleucine biosynthesis, threonine => 2-oxobutanoate => isoleucine (M00570)
* Leucine biosynthesis, 2-oxoisovalerate => 2-oxoisocaproate (M00432)
* Arginine biosynthesis, ornithine => arginine (M00844)
